ATP-driven transport in an organism or community that the file does not name
Subsystem of iCTH659 (maranasgroup/iCTH669), a genome-scale metabolic model of an organism or community that the file does not name. It holds 8 reactions and 7 genes.
The model file names no subsystems; reactions are grouped by the subsystem or pathway that their identifiers have in BiGG, VMH, KEGG or MetaCyc, so a group may be only a fragment of its pathway.

1. L asparagine reversible transport via abc system (ASNabc)
   L Asparagine e [extracellular space] + ATP_c [cytosol] + H2O_c [cytosol] <=> L Asparagine c [cytosol] + H plus c [cytosol] + Phosphate_c [cytosol] + ADP_c [cytosol]
   Genes: GenBank_extracellular_solute__binding_protein_family_3_Clo1313_0793 or GenBank_ABC_transporter_related_protein_Clo1313_0795 or GenBank_polar_amino_acid_ABC_transporter,_inner_membrane_subunit_Clo1313_2953 or GenBank_ABC_transporter_related_protein_Clo1313_2954

2. L glycine reversible transport via abc system (GLYabc)
   Glycine_e [extracellular space] + ATP_c [cytosol] + H2O_c [cytosol] <=> Glycine_c [cytosol] + Phosphate_c [cytosol] + ADP_c [cytosol] + H plus c [cytosol]
   Genes: GenBank_spermidine/putrescine_ABC_transporter_ATPase_subunit_Clo1313_1472 or GenBank_binding__protein__dependent_transport_systems_inner_membrane_component_Clo1313_1473 or GenBank_binding__protein__dependent_transport_systems_inner_membrane_component_Clo1313_1474

3. polar amino acid transport system via abc system (threonine) (THRabc), EC 7.4.2.1
   ATP_c [cytosol] + H2O_c [cytosol] + L Threonine e [extracellular space] <=> ADP_c [cytosol] + H plus c [cytosol] + L Threonine c [cytosol] + Phosphate_c [cytosol]
   Genes: GenBank_ABC_transporter_related_protein_Clo1313_0795 or GenBank_ABC_transporter_related_protein_Clo1313_2954

4. polar amino acid transport system via abc system (tyrosine) (TYRabc), EC 7.4.2.1
   ATP_c [cytosol] + H2O_c [cytosol] + L Tyrosine e [extracellular space] <=> ADP_c [cytosol] + H plus c [cytosol] + L Tyrosine c [cytosol] + Phosphate_c [cytosol]
   Genes: GenBank_ABC_transporter_related_protein_Clo1313_0795 or GenBank_ABC_transporter_related_protein_Clo1313_2954

5. polar amino acid transport system via abc system (serine) (SERabc), EC 7.4.2.1
   ATP_c [cytosol] + H2O_c [cytosol] + L Serine e [extracellular space] <=> ADP_c [cytosol] + H plus c [cytosol] + L Serine c [cytosol] + Phosphate_c [cytosol]
   Genes: GenBank_ABC_transporter_related_protein_Clo1313_0795 or GenBank_ABC_transporter_related_protein_Clo1313_2954

6. polar amino acid transport system via abc system (tryptophan) (TRPabc), EC 7.4.2.1
   ATP_c [cytosol] + H2O_c [cytosol] + L Tryptophan e [extracellular space] <=> ADP_c [cytosol] + H plus c [cytosol] + L Tryptophan c [cytosol] + Phosphate_c [cytosol]
   Genes: GenBank_ABC_transporter_related_protein_Clo1313_0795 or GenBank_ABC_transporter_related_protein_Clo1313_2954

7. arginine/lysine/histidine transporter system via abc system (arginine) (ARGabc), EC 7.4.2.1
   ATP_c [cytosol] + H2O_c [cytosol] + L Arginine e [extracellular space] <=> ADP_c [cytosol] + H plus c [cytosol] + L Arginine c [cytosol] + Phosphate_c [cytosol]
   Genes: GenBank_ABC_transporter_related_protein_Clo1313_0795 or GenBank_ABC_transporter_related_protein_Clo1313_2954

8. arginine/lysine/histidine transporter system via abc system (lysine) (LYSabc), EC 7.4.2.1
   ATP_c [cytosol] + H2O_c [cytosol] + L Lysine e [extracellular space] <=> ADP_c [cytosol] + H plus c [cytosol] + L Lysine c [cytosol] + Phosphate_c [cytosol]
   Genes: GenBank_ABC_transporter_related_protein_Clo1313_0795 or GenBank_ABC_transporter_related_protein_Clo1313_2954

Genes: GenBank_extracellular_solute__binding_protein_family_3_Clo1313_0793, GenBank_ABC_transporter_related_protein_Clo1313_0795, GenBank_polar_amino_acid_ABC_transporter,_inner_membrane_subunit_Clo1313_2953, GenBank_ABC_transporter_related_protein_Clo1313_2954, GenBank_spermidine/putrescine_ABC_transporter_ATPase_subunit_Clo1313_1472, GenBank_binding__protein__dependent_transport_systems_inner_membrane_component_Clo1313_1473, GenBank_binding__protein__dependent_transport_systems_inner_membrane_component_Clo1313_1474